Organism: Saccharomyces cerevisiae S288C
Source: YMDB

Reactions of these enzymes among the pathway's metabolites:
1. PA(14:1(11Z)/15:0) + Hydrogen Ion + Cytidine triphosphate => Pyrophosphate + CDP-DG(14:1(11Z)/15:0); enzyme: Phosphatidate cytidylyltransferase (CDS1), Phosphatidate cytidylyltransferase, mitochondrial (TAM41)
2. CDP-DG(14:1(11Z)/15:0) + Glycerol 3-phosphate => PGP(16:0/16:0) + Hydrogen Ion + Cytidine monophosphate; enzyme: CDP-diacylglycerol--glycerol-3-phosphate 3-phosphatidyltransferase (PGS1)
3. PGP(16:0/16:0) + water => phosphate + PG(16:0/16:0); enzyme: Phosphatidylglycerophosphatase GEP4, mitochondrial (GEP4)
4. PG(16:0/16:0) + CDP-DG(15:0/18:0) => Cytidine monophosphate + Hydrogen Ion + CL(14:1(11Z)/15:0/15:0/18:0); enzyme: Cardiolipin synthase (CRD1)
5. CL(14:1(11Z)/15:0/15:0/18:0) => 1-MLCL(0:0/15:0/15:0/18:0); enzyme: Cld1p (N1P9W4)
6. 2-MLCL(15:0/15:0/18:0/0:0) => CL(14:1(11Z)/15:0/15:0/18:0); enzyme: Taz1p (N1NWI7)

Proteins:
Probable 1-acyl-sn-glycerol-3-phosphate acyltransferase (SLC1, YDL052C, P33333); Glycerol-3-phosphate O-acyltransferase 1 (GPT1, YBL011W, P32784); Glycerol-3-phosphate O-acyltransferase 2 (GPT2, YKR067W, P36148); Lysophospholipid acyltransferase (ALE1, YOR175C, Q08548); CDP-diacylglycerol--glycerol-3-phosphate 3-phosphatidyltransferase (PGS1, YCL004W, P25578); Phosphatidate cytidylyltransferase (CDS1, YBR029C, P38221); Cardiolipin synthase (CRD1, YDL142C, Q07560); Lipase 5 (TGL5, YOR081C, Q12043); Lipase 4 (TGL4, YKR089C, P36165); Phosphatidylglycerophosphatase GEP4, mitochondrial (GEP4, YHR100C, P38812); Taz1p (N1NWI7); Cld1p (N1P9W4); Mitochondrial distribution and morphology protein 35 (MDM35, YKL053C-A, O60200); Mitochondrial distribution and morphology protein 10 (MDM10, YAL010C, P18409); Maintenance of mitochondrial morphology protein 1 (MMM1, YLL006W, P41800); Mitochondrial distribution and morphology protein 34 (MDM34, YGL219C, P53083); Phosphatidate cytidylyltransferase, mitochondrial (TAM41, YGR046W, P53230); Protein UPS1, mitochondrial (UPS1, YLR193C, Q05776); Lysophosphatidic acid:oleoyl-CoA acyltransferase 1 (LOA1, YPR139C, Q06508); Mitochondrial distribution and morphology protein 12 (MDM12, YOL009C, Q92328)

Metabolites:
Coenzyme A; Glycerol 3-phosphate; Pyrophosphate; LPA(16:0/0:0); Cytidine triphosphate; Palmityl-CoA; Dihydroxyacetone phosphate; Cytidine monophosphate; NADPH; NADP; hexadec-2-enoyl-CoA; palmitoyl-CoA; hydron; water; phosphate; PA(16:0/16:1(9Z)); CL(14:1(11Z)/15:0/15:0/18:0); 1-MLCL(0:0/15:0/15:0/18:0); 2-MLCL(15:0/15:0/18:0/0:0); CDP-DG(14:1(11Z)/15:0); CDP-DG(15:0/18:0); PA(14:1(11Z)/15:0); PGP(16:0/16:0); PG(16:0/16:0); Glycerone phosphate

Pathway: Cardiolipin Biosynthesis CL(14:1(11Z)/15:0/15:0/18:0) (PW009688)